Propanoate metabolism in Clostridioides difficile CD196
Subsystem of Clostridium difficile CD196 (MrKort/sbml-glpk_converter), a genome-scale metabolic model of Clostridioides difficile CD196. It holds 8 reactions and 6 genes.

- Coenzyme A + ATP + acetoacetate => Acetoacetyl-CoA + AMP + Diphosphate in the cytosol. Acetoacetyl-CoA:acetate CoA-transferase (EC 6.2.1.16), encoded by 645462.11.peg.2922.
- Coenzyme A + 2-Oxobutanoate => Formate + Propanoyl-CoA in the cytosol. 2-Oxobutanoate formate lyase (EC 2.3.1.54), encoded by 645462.11.peg.3297 or 645462.11.peg.750 or 645462.11.peg.169 or 645462.11.peg.1020.
- Water + Oxaloacetate + Propanoyl-CoA => proton + Coenzyme A + 2-methylcitrate(3-) in the cytosol. 2-methylcitrate synthase (EC 2.3.3.5), no gene assigned.
- 2-methylcitrate(3-) => Water + (Z)-but-2-ene-1,2,3-tricarboxylate in the cytosol. 2-methylcitrate dehydratase (EC 4.2.1.79), no gene assigned.
- Water + (Z)-but-2-ene-1,2,3-tricarboxylate <=> (2S,3R)-3-hydroxybutane-1,2,3-tricarboxylate in the cytosol. 2-methylisocitrate dehydratase (EC 4.2.1.99), no gene assigned.
- (2S,3R)-3-hydroxybutane-1,2,3-tricarboxylate <=> pyruvate + Succinate in the cytosol. methylisocitrate lyase (EC 4.1.3.30), no gene assigned.
- hydrogenphosphate + Propanoyl-CoA => Coenzyme A + Propanoyl phosphate in the cytosol. Phosphate acetyltransferase (EC 2.3.1.8), no gene assigned.
- ADP + Propanoyl phosphate <=> ATP + propionate in the cytosol. Propionate kinase (EC 2.7.2.1), encoded by 645462.11.peg.1084.

Genes: 645462.11.peg.2922, 645462.11.peg.3297, 645462.11.peg.750, 645462.11.peg.169, 645462.11.peg.1020, 645462.11.peg.1084